Pyruvate metabolism in Lachnoclostridium sp. An131
Subsystem of 1965555.0 (lanl/friendlyNets), a genome-scale metabolic model of Lachnoclostridium sp. An131. It holds 6 reactions and 11 genes.
The model file names no subsystems; reactions are grouped by the subsystem or pathway that their identifiers have in BiGG, VMH, KEGG or MetaCyc, so a group may be only a fragment of its pathway.

1. oxaloacetate carboxy-lyase (pyruvate-forming) (rxn00162_c0), EC 1.1.1.38, 1.1.1.40, 4.1.1.112
   Oxaloacetate + H+ => CO2 + Pyruvate  (cytosol)
   Genes: WP_087163911.1 or WP_087165194.1 or WP_087163912.1

2. (R)-Lactate:NAD+ oxidoreductase (rxn00500_c0), EC 1.1.1.28
   D-Lactate + NAD <=> NADH + Pyruvate + H+  (cytosol)
   Genes: WP_242963530.1

3. ATP:pyruvate,phosphate phosphotransferase (rxn00151_c0), EC 2.7.9.1
   ATP + Phosphate + Pyruvate => PPi + AMP + Phosphoenolpyruvate + 2 H+  (cytosol)
   Genes: WP_087164321.1

4. Acetyl phosphate phosphohydrolase (rxn00227_c0), EC 3.6.1.7
   H2O + Acetylphosphate => Phosphate + Acetate + H+  (cytosol)
   Genes: WP_087164769.1

5. (S)-Malate:NADP+ oxidoreductase(oxaloacetate-decarboxylating) (rxn00161_c0), EC 1.1.1.40
   NADP + L-Malate => NADPH + CO2 + Pyruvate  (cytosol)
   Genes: WP_087166312.1

6. Acetyl-CoA:formate C-acetyltransferase (rxn00157_c0), EC 2.3.1.54
   Acetyl-CoA + Formate => CoA + Pyruvate  (cytosol)
   Genes: WP_087165873.1 or WP_087165782.1 or WP_242963601.1 or WP_087164113.1